Cardiolipin Biosynthesis CL(14:0/18:1(11Z)/18:1(9Z)/20:0) (SMP0008417, PW009275)

Organism: Saccharomyces cerevisiae
Category: Metabolite Pathway / Metabolic

Summary:
The biosynthesis of cardiolipin (CL) begins in the endoplasmic reticulum. Glycerone phosphate interacts with an NADPH resulting in the release of NADP and glycerol 3-phosphate. Glycerol 3-phosphate reacts with glycerol-3-phosphate O-acyltransferase resulting in the release of 1-acyl-sn-glycerol 3-phosphate (lysophosphatidic acid or LysoPA). The resulting compound reacts with an acyl-CoA via lysophosphatidate acyltransferase, resulting in the release of a phosphatidic acid (PA or 1,2-diacyl-sn-glycerol 3-phosphate). Phosphatidic acid is transported to the mitochondrial outer membrane. Once in, it gets transported into the mitochondrial inner membrane. The phosphatidic acid reacts with cytidine triphosphate through a phosphatidate cytidyltransferase resulting in the release of a CDP-diacylglycerol (CDP-DG). The resulting compound reacts with a glycerol 3-phosphate through a CDP-diacylglycerol-glycerol-3-phosphate 3-phosphatidyltransferase resulting in the release of cytidine monophosphate and phosphatidylglycerophosphate (PGP). PGP reacts with phosphatidylglycerophosphatase GEP4 resulting in the release of phosphatidylglycerol (PG). PG reacts with a CDP-DG through a cardiolipin synthase resulting in the release of CL and cytidine monophosphate. Cardiolipin remodelling begins with the removal of an acyl chain to form 1-monolysocardiolipin (1-MLCL) via the lipase Cld1p. This is followed by the enzyme Taz1p transferring an acyl chain from a phospholipid (e.g. phosphatidylcholine) to reform cardiolipin.

Reactions:
1. Hydrogen Ion + Glycerone phosphate + NADPH => NADP + Glycerol 3-phosphate
2. (2E)-Hexadecenoyl-CoA + Glycerol 3-phosphate => Coenzyme A + 1-palmitoylglycerol 3-phosphate; enzyme: Glycerol-3-phosphate O-acyltransferase (GPT2, SCT1)
3. Palmityl-CoA + 1-palmitoylglycerol 3-phosphate => Coenzyme A + PA(14:0/18:1(11Z)); enzyme: oleoyl-CoA: lysophosphatidate acyltransferase (LOA1, ALE1, TGL4, SLC1, TGL5)
4. Transport: PA(14:0/18:1(11Z)) [Mitochondrial Outer Membrane] => PA(14:0/18:1(11Z)) [Inner Membrane]; transporter: Ups1/Mdm35p heterodimer (UPS1, MDM35)
5. Transport: PA(14:0/18:1(11Z)) [Endoplasmic Reticulum] => PA(14:0/18:1(11Z)) [Mitochondrial Outer Membrane]; transporter: ERMES COMPLEX (MMM1, MDM12, MDM10, MDM34)
6. Cytidine triphosphate + Hydrogen Ion + PA(14:0/18:1(11Z)) => CDP-DG(14:0/18:1(11Z)) + Pyrophosphate; enzyme: Phosphatidate cytidylyltransferase (CDS1, TAM41); EC 2.7.7.41
7. CDP-DG(14:0/18:1(11Z)) + Glycerol 3-phosphate => Cytidine monophosphate + Hydrogen Ion + PGP(14:0/18:1(11Z)); enzyme: CDP-diacylglycerol--glycerol-3-phosphate 3-phosphatidyltransferase (PGS1); EC 2.7.8.5
8. Water + PGP(14:0/18:1(11Z)) => Phosphate + PG(14:0/18:1(11Z)); enzyme: Phosphatidylglycerophosphatase GEP4, mitochondrial (GEP4); EC 3.1.3.27
9. CDP-DG(18:1(9Z)/20:0) + PG(14:0/18:1(11Z)) => Cytidine monophosphate + CL(14:0/18:1(11Z)/18:1(9Z)/20:0) + Hydrogen Ion; enzyme: Cardiolipin synthase (CMP-forming) (CRD1); EC 2.7.8.41
10. CL(14:0/18:1(11Z)/18:1(9Z)/20:0) => CL(14:0/18:1(11Z)/18:1(9Z)/20:0) (the change is not specified)
11. CL(14:0/18:1(11Z)/18:1(9Z)/20:0) => 1-MLCL(0:0/16:0/16:0/16:0); enzyme: lipase Cldp1 (CENPK1137D_3078)
12. 1-MLCL(0:0/16:0/16:0/16:0) => 2-MLCL(16:0/16:0/16:0/0:0)
13. 2-MLCL(16:0/16:0/16:0/0:0) => 2-MLCL(16:0/16:0/16:0/0:0) (the change is not specified)
14. 2-MLCL(16:0/16:0/16:0/0:0) => CL(14:0/18:1(11Z)/18:1(9Z)/20:0); enzyme: transacylase Taz1p (CENPK1137D_1833)

Proteins:
Glycerol-3-phosphate O-acyltransferase 2 (GPT2, P36148); Glycerol-3-phosphate O-acyltransferase 1 (SCT1, P32784); acyl-CoA:lyso-phospholipid acyltransferase (ALE1, Q08548); Probable 1-acyl-sn-glycerol-3-phosphate acyltransferase (SLC1, P33333); Lipase 4 (TGL4, P36165); Lysophosphatidic acid:oleoyl-CoA acyltransferase 1 (LOA1, Q06508); Lipase 5 (TGL5, Q12043); CDP-diacylglycerol--glycerol-3-phosphate 3-phosphatidyltransferase (PGS1, P25578); Phosphatidate cytidylyltransferase, mitochondrial (TAM41, P53230); Phosphatidylglycerophosphatase GEP4, mitochondrial (GEP4, P38812); Protein UPS1, mitochondrial (UPS1, Q05776); Mitochondrial distribution and morphology protein 34 (MDM34, P53083); Phosphatidate cytidylyltransferase (CDS1, P38221); Mitochondrial distribution and morphology protein 35 (MDM35, O60200); Maintenance of mitochondrial morphology protein 1 (MMM1, P41800); Mitochondrial distribution and morphology protein 10 (MDM10, P18409); Mitochondrial distribution and morphology protein 12 (MDM12, Q92328); Cardiolipin synthase (CMP-forming) (CRD1, Q07560); lipase Cldp1 (CENPK1137D_3078, N1P9W4); transacylase Taz1p (CENPK1137D_1833, N1NWI7)

Metabolites:
(2E)-Hexadecenoyl-CoA; 1-MLCL(0:0/16:0/16:0/16:0); 1-palmitoylglycerol 3-phosphate; 2-MLCL(16:0/16:0/16:0/0:0); CDP-DG(14:0/18:1(11Z)); CDP-DG(18:1(9Z)/20:0); CL(14:0/18:1(11Z)/18:1(9Z)/20:0); Coenzyme A; Cytidine monophosphate; Cytidine triphosphate; Glycerol 3-phosphate; Glycerone phosphate; Hydrogen Ion; NADP; NADPH; PA(14:0/18:1(11Z)); PG(14:0/18:1(11Z)); PGP(14:0/18:1(11Z)); Palmityl-CoA; Phosphate; Pyrophosphate; Water

References:
PMID 8196651, PMID 7961476, PMID 15210723, PMID 7476212, PMID 8789261, PMID 9169874, PMID 11544256, PMID 8196765, PMID 24374639, PMID 7608137, PMID 1332308, PMID 8972579, PMID 8203164